Nucleotide Salvage Pathway in an organism or community that the file does not name
Subsystem of iJN678_acetate (SBGlab/PROMICON), a genome-scale metabolic model of an organism or community that the file does not name. It holds 40 reactions and 28 genes.
The model file names no subsystems; reactions are grouped by the subsystem or pathway that their identifiers have in BiGG, VMH, KEGG or MetaCyc, so a group may be only a fragment of its pathway.

reaction | equation | compartment | EC | gene rule | PMID
Adenylate cyclase | ATP => Diphosphate + CAMP | cytosol | 4.6.1.1 | SGL_RS03900 or SGL_RS08610 or SGL_RS08340 | -
ADPribose diphosphatase | H2O + ADPribose => Alpha-D-Ribose 5-phosphate + 2 H+ + AMP | cytosol | 3.6.1.13 | SGL_RS02230 or SGL_RS05525 | -
AMP nucleosidase | H2O + AMP => Alpha-D-Ribose 5-phosphate + Adenine | cytosol | 3.2.2.4 | - | -
Adenine phosphoribosyltransferase | Adenine + 5-Phospho-alpha-D-ribose 1-diphosphate => Diphosphate + AMP | cytosol | 2.4.2.7, 2.4.2.8 | SGL_RS09235 | -
Purine-nucleoside phosphorylase (Adenosine) | Phosphate + Adenosine <=> Adenine + Alpha-D-Ribose 1-phosphate | cytosol | 2.4.2.1 | - | -
Deoxyadenylate kinase | ATP + DAMP <=> ADP + DADP | cytosol | 2.7.4.11, 2.7.4.13, 2.7.4.3 | SGL_RS02195 or SGL_RS05755 | -
Nucleoside-diphosphate kinase (ATP:dADP) | ATP + DADP <=> ADP + DATP | cytosol | 2.7.4.6 | SGL_RS12365 | -
Adenylate kinase | ATP + AMP <=> 2 ADP | cytosol | 2.7.4.3 | SGL_RS02195 or SGL_RS05755 | -
Cytosine deaminase | H2O + H+ + Cytosine => Ammonium + Uracil | cytosol | 3.5.4.1 | SGL_RS06770 | -
Uracil phosphoribosyltransferase | 5-Phospho-alpha-D-ribose 1-diphosphate + Uracil => Diphosphate + UMP | cytosol | 2.4.2.9 | SGL_RS14540 or SGL_RS02850 | -
UMP kinase | ATP + UMP <=> ADP + UDP | cytosol | 2.7.4.14, 2.7.4.22, 2.7.4.4 | SGL_RS12175 or SGL_RS10105 | -
Cytidylate kinase (CMP) | ATP + CMP <=> ADP + CDP | cytosol | 2.7.4.14, 2.7.4.25 | SGL_RS10105 | -
Nucleoside-diphosphate kinase (ATP:CDP) | ATP + CDP <=> ADP + CTP | cytosol | 2.7.4.6 | SGL_RS12365 | -
Nucleoside triphosphate pyrophosphorylase (ctp) | H2O + CTP => H+ + Diphosphate + CMP | cytosol | 3.6.1.65, 3.6.1.8, 3.6.1.9 | SGL_RS04290 | -
Pyruvate kinase(4) | H+ + CDP + Phosphoenolpyruvate => Pyruvate + CTP | cytosol | 2.7.1.40 | SGL_RS15640 or SGL_RS07035 | -
Ribonucleoside-diphosphate reductase (CDP) | CDP + Reduced thioredoxin => H2O + DCDP + Oxidized thioredoxin | cytosol | 1.17.4.1 | SGL_RS18250 and SGL_RS10995 | -
Nucleoside-diphosphate kinase (ATP:dCDP) | ATP + DCDP <=> ADP + DCTP | cytosol | 2.7.4.6 | SGL_RS12365 | -
DCTP deaminase | H2O + H+ + DCTP => Ammonium + DUTP | cytosol | 3.5.4.13 | SGL_RS10020 | -
Nucleoside-diphosphate kinase (ATP:dUDP) | ATP + DUDP <=> ADP + DUTP | cytosol | 2.7.4.6 | SGL_RS12365 | -
Guanylate cyclase | GTP => Diphosphate + 3',5'-Cyclic GMP | cytosol | 4.6.1.1, 4.6.1.2 | SGL_RS03900 or SGL_RS08610 or SGL_RS08340 | -
Nicotinate-nucleotide adenylyltransferase | ATP + H+ + Nicotinate D-ribonucleotide <=> Diphosphate + Deamino-NAD+ | cytosol | 2.7.7.1, 2.7.7.18 | SGL_RS05460 or SGL_RS16030 | -
Nucleoside-diphosphate kinase (ATP:GDP) | ATP + GDP <=> ADP + GTP | cytosol | 2.7.4.6 | SGL_RS12365 | -
Nucleoside-diphosphate kinase (ATP:UDP) | ATP + UDP <=> ADP + UTP | cytosol | 2.7.4.6 | SGL_RS12365 | -
Nucleoside triphosphate pyrophosphorylase (utp) | H2O + UTP => H+ + Diphosphate + UMP | cytosol | 3.6.1.8, 3.6.1.9 | SGL_RS04290 | -
Thymidine kinase (ATP:thymidine) | ATP + Thymidine => ADP + H+ + DTMP | cytosol | 2.7.1.145, 2.7.1.21 | SGL_RS12945 | -
DTMP kinase | ATP + DTMP <=> ADP + DTDP | cytosol | 2.7.4.12, 2.7.4.13, 2.7.4.9 | SGL_RS12945 | -
Nucleoside-diphosphate kinase (ATP:dTDP) | ATP + DTDP <=> ADP + DTTP | cytosol | 2.7.4.6 | SGL_RS12365 | -
Uridylate kinase (dUMP) | ATP + DUMP <=> ADP + DUDP | cytosol | 2.7.4.13, 2.7.4.4, 2.7.4.9 | SGL_RS12945 | -
Thymidylate synthase | 5,10-Methylenetetrahydrofolate + DUMP => 7,8-Dihydrofolate + DTMP | cytosol | 2.1.1.45 | SGL_RS04435 | -
Pyruvate kinase(2) | H+ + Phosphoenolpyruvate + UDP => Pyruvate + UTP | cytosol | 2.7.1.40 | SGL_RS15640 or SGL_RS07035 | -
Pyruvate kinase(3) | H+ + GDP + Phosphoenolpyruvate => GTP + Pyruvate | cytosol | 2.7.1.40 | SGL_RS15640 or SGL_RS07035 | -
Ribonucleoside-diphosphate reductase (GDP) | GDP + Reduced thioredoxin => H2O + DGDP + Oxidized thioredoxin | cytosol | 1.17.4.1 | SGL_RS18250 and SGL_RS10995 | -
Nucleoside-diphosphate kinase (ATP:dGDP) | ATP + DGDP <=> ADP + DGTP | cytosol | 2.7.4.6 | SGL_RS12365 | -
Nucleoside triphosphate tripolyhydrolase | H2O + DGTP => Inorganic triphosphate + Deoxyguanosine | cytosol | 3.1.5.1 | SGL_RS14375 | -
Ribonucleoside-diphosphate reductase (UDP) | UDP + Reduced thioredoxin => H2O + DUDP + Oxidized thioredoxin | cytosol | 1.17.4.1 | SGL_RS04290 | -
Ribonucleoside-diphosphate reductase (ADP) | ADP + Reduced thioredoxin => H2O + DADP + Oxidized thioredoxin | cytosol | 1.17.4.1 | SGL_RS18250 and SGL_RS10995 | -
5'-nucleotidase (CMP) | H2O + CMP => Phosphate + Cytidine | cytosol | 3.1.3.5, 3.1.3.91 | SGL_RS18120 or SGL_RS06530 | -
Nucleoside triphosphate pyrophosphorylase (gtp) | H2O + GTP => GMP + H+ + Diphosphate | cytosol | 3.6.1.-, 3.6.1.8, 3.6.1.9 | SGL_RS18250 and SGL_RS10995 | -
Guanylate kinase (GMP:ATP) | ATP + GMP <=> ADP + GDP | cytosol | 2.7.4.8 | SGL_RS02240 | -
5'-nucleotidase (AMP) | H2O + AMP => Phosphate + Adenosine | cytosol | 3.1.3.5 | SGL_RS18120 or SGL_RS06530 | -